Nucleotide Salvage Pathway in an organism or community that the file does not name
Subsystem of SRR9205619.asm1 (Gibbons-Lab/2021_microbiome_course_data), a genome-scale metabolic model of an organism or community that the file does not name. It holds 142 reactions and 116 genes.
The model file names no subsystems; reactions are grouped by the subsystem or pathway that their identifiers have in BiGG, VMH, KEGG or MetaCyc, so a group may be only a fragment of its pathway.

reaction | equation | compartment | EC | gene rule | PMID
2',3'-cyclic-nucleotide phosphodiesterase (UMP) (periplasm) | 2',3'-Cyclic UMP + H2O -> 3 UMP + H+ | periplasm | 3.1.4.16 | k141_2483_2 | -
3'-nucleotidase (UMP) (periplasm) | 3 UMP + H2O -> Phosphate + Uridine | periplasm | 3.1.3.6 | k141_2483_2 or k141_2643_1 | -
2',3'-cyclic-nucleotide phosphodiesterase (CMP) (periplasm) | 2',3'-Cyclic CMP + H2O -> 3 CMP + H+ | periplasm | 3.1.4.16 | k141_2483_2 | -
3'-nucleotidase (CMP) (periplasm) | 3 CMP + H2O -> Cytidine + Phosphate | periplasm | 3.1.3.6 | k141_2483_2 or k141_2643_1 or k141_3114_2 | -
2',3'-cyclic-nucleotide phosphodiesterase (AMP) (periplasm) | 2',3'-Cyclic AMP + H2O -> 3 AMP + H+ | periplasm | 3.1.4.16 | k141_2483_2 | -
3'-nucleotidase (AMP) (periplasm) | 3 AMP + H2O -> Adenosine + Phosphate | periplasm | 3.1.3.6 | k141_2483_2 or k141_2643_1 or k141_3114_2 | -
2',3'-cyclic-nucleotide phosphodiesterase (GMP) (periplasm) | 2',3'-Cyclic GMP + H2O -> Guanosine 3 phosphate + H+ | periplasm | 3.1.4.16 | k141_2483_2 | -
3'-nucleotidase (GMP) (periplasm) | Guanosine 3 phosphate + H2O -> Guanosine + Phosphate | periplasm | 3.1.3.6 | k141_2483_2 or k141_2643_1 | -
Adenylate kinase | AMP + ATP <-> 2 ADP | cytosol | 2.7.4.3 | k141_2736_9 | -
Adentylate kinase (GTP) | AMP + GTP <-> ADP + GDP | cytosol | 2.7.4.10, 2.7.4.4 | k141_2606_161 or k141_2736_9 | -
Adenylate cyclase | ATP -> CAMP + Diphosphate | cytosol | 4.6.1.1 | k141_2271_1 | -
3',5'-cyclic-nucleotide phosphodiesterase | CAMP + H2O -> AMP + H+ | cytosol | 3.1.4.17, 3.1.4.53 | k141_2012_2 or k141_2657_2 | -
ADPribose diphosphatase | ADPribose + H2O -> AMP + 2 H+ + Alpha-D-Ribose 5-phosphate | cytosol | 3.6.1.13 | k141_113_2 or k141_1197_1 or k141_2206_2 or k141_2657_4 or k141_2709_4 | -
Ap4A synthetase | 2 ATP + H+ -> P1,P4-Bis(5'-adenosyl) tetraphosphate + Diphosphate | cytosol | 2.7.7 | k141_2236_1 | -
Ap4A hydrolase | P1,P4-Bis(5'-adenosyl) tetraphosphate + H2O -> 2 ADP + 2 H+ | cytosol | 3.6.1.41 | k141_1712_4 | -
ATP amine hydrolysis (spontaneous) | ATP + H2O + H+ -> ITP + Ammonium | cytosol | 3.5.4.17, 3.5.4.18 | none (spontaneous) | -
Adentylate kinase (ITP) | AMP + ITP <-> ADP + IDP | cytosol | - | k141_2736_9 | -
Nucleoside-triphosphatase (ITP) | H2O + ITP -> H+ + IDP + Phosphate | cytosol | 3.6.1.5 | k141_1971_4 or k141_593_2 | -
Nucleoside triphosphate pyrophosphorylase (itp) | H2O + ITP -> H+ + IMP + Diphosphate | cytosol | 3.6.1.-, 3.6.1.8, 3.6.1.9 | k141_1703_39 or k141_2606_63 or k141_2702_2 | -
5'-nucleotidase (IMP) | H2O + IMP -> Inosine + Phosphate | cytosol | 3.1.3.5, 3.1.3.99 | k141_1197_3 or k141_1687_63 or k141_3114_2 | -
Inosine hydrolase | H2O + Inosine -> Hypoxanthine + D-Ribose | cytosol | 3.2.2.1, 3.2.2.2, 3.2.2.8 | k141_2807_3 or k141_9_3 | -
Hypoxanthine dehydrogenase | H2O + Hypoxanthine + Nicotinamide adenine dinucleotide -> H+ + Nicotinamide adenine dinucleotide - reduced + Xanthine | cytosol | 1.17.1.4 | k141_2522_1 or (k141_2522_1 and k141_2522_2) | -
Purine-nucleoside phosphorylase (Xanthosine) | Phosphate + Xanthosine <-> Alpha-D-Ribose 1-phosphate + Xanthine | cytosol | 2.4.2.-, 2.4.2.1 | k141_1379_24 or k141_2286_2 or k141_514_3 | -
Purine-nucleoside phosphorylase (Adenosine) | Adenosine + Phosphate <-> Adenine + Alpha-D-Ribose 1-phosphate | cytosol | 2.4.2.1 | k141_1379_24 or k141_2286_2 | -
Adenine phosphoribosyltransferase | Adenine + 5-Phospho-alpha-D-ribose 1-diphosphate -> AMP + Diphosphate | cytosol | 2.4.2.7, 2.4.2.8 | k141_1250_4 or k141_1868_14 or k141_913_4 | -
Purine-nucleoside phosphorylase (Deoxyadenosine) | Deoxyadenosine + Phosphate <-> 2-Deoxy-D-ribose 1-phosphate + Adenine | cytosol | 2.4.2.1 | k141_1379_24 or k141_2286_2 | -
Deoxyuridine phosphorylase | Deoxyuridine + Phosphate <-> 2-Deoxy-D-ribose 1-phosphate + Uracil | cytosol | 2.4.2.1, 2.4.2.2, 2.4.2.3, 2.4.2.4 | k141_1379_24 or k141_2286_2 or k141_657_2 | -
Purine-nucleoside phosphorylase (Deoxyguanosine) | Deoxyguanosine + Phosphate <-> 2-Deoxy-D-ribose 1-phosphate + Guanine | cytosol | 2.4.2.1, 2.4.2.4 | k141_1379_24 or k141_2286_2 or k141_514_3 | -
Purine-nucleoside phosphorylase (Deoxyinosine) | Deoxyinosine + Phosphate <-> 2-Deoxy-D-ribose 1-phosphate + Hypoxanthine | cytosol | 2.4.2.1, 2.4.2.4 | k141_1379_24 or k141_2286_2 or k141_514_3 | -
Thymidine phosphorylase | Phosphate + Thymidine <-> 2-Deoxy-D-ribose 1-phosphate + Thymine | cytosol | 2.4.2.2, 2.4.2.4 | k141_1379_24 or k141_657_2 | -
Hypoxanthine phosphoribosyltransferase (Hypoxanthine) | Hypoxanthine + 5-Phospho-alpha-D-ribose 1-diphosphate -> IMP + Diphosphate | cytosol | 2.4.2.8 | k141_1250_4 or k141_1992_2 or k141_808_52 | -
Purine-nucleoside phosphorylase (Inosine) | Inosine + Phosphate <-> Hypoxanthine + Alpha-D-Ribose 1-phosphate | cytosol | 2.4.2.1, 2.4.2.15 | k141_1379_24 or k141_2286_2 or k141_514_3 | -
Purine-nucleoside phosphorylase (Guanosine) | Guanosine + Phosphate <-> Guanine + Alpha-D-Ribose 1-phosphate | cytosol | 2.4.2.1, 2.4.2.15 | k141_1379_24 or k141_2286_2 or k141_514_3 | -
Guanine deaminase | Guanine + H2O + H+ -> Ammonium + Xanthine | cytosol | 3.5.4.3 | k141_149_1 or k141_381_21 | -
Xanthine dehydrogenase | H2O + Nicotinamide adenine dinucleotide + Xanthine -> H+ + Nicotinamide adenine dinucleotide - reduced + Urate | cytosol | 1.17.1.4 | k141_2522_1 or (k141_2522_1 and k141_2522_2) | -
Xanthine phosphoribosyltransferase | 5-Phospho-alpha-D-ribose 1-diphosphate + Xanthine -> Diphosphate + Xanthosine 5'-phosphate | cytosol | 2.4.2.22, 2.4.2.8 | k141_1250_4 or k141_1992_2 or k141_808_52 | -
5'-nucleotidase (XMP) | H2O + Xanthosine 5'-phosphate -> Phosphate + Xanthosine | cytosol | 3.1.3.5 | k141_1687_63 or k141_2483_2 or k141_3114_2 | -
Xanthosine hydrolase | H2O + Xanthosine -> D-Ribose + Xanthine | cytosol | 3.2.2.1 | k141_2807_3 or k141_9_3 | -
Guanine phosphoribosyltransferase | Guanine + 5-Phospho-alpha-D-ribose 1-diphosphate -> GMP + Diphosphate | cytosol | 2.4.2.22, 2.4.2.7, 2.4.2.8 | k141_1250_4 or k141_1868_14 or k141_1992_2 or k141_808_52 or k141_913_4 | -
Guanylate kinase (GMP:ATP) | ATP + GMP <-> ADP + GDP | cytosol | 2.7.4.8 | k141_1044_41 or k141_2606_161 | -
5'-nucleotidase (GMP) | GMP + H2O -> Guanosine + Phosphate | cytosol | 3.1.3.5 | k141_1197_3 or k141_1308_4 or k141_1687_63 or k141_2004_2 or k141_2483_2 or k141_3114_2 | -
Guanosine kinase | ATP + Guanosine -> ADP + GMP + H+ | cytosol | 2.7.1.73 | k141_2334_3 | -
Pyrimidine-nucleoside phosphorylase (uracil) | Phosphate + Uridine <-> Alpha-D-Ribose 1-phosphate + Uracil | cytosol | 2.4.2.2, 2.4.2.3 | k141_2286_2 or k141_41_3 | -
Dihydrouracil dehydrogenase (NAD) | 5,6-dihydrouracil + Nicotinamide adenine dinucleotide <-> H+ + Nicotinamide adenine dinucleotide - reduced + Uracil | cytosol | 1.3.1.1 | k141_1888_1 or k141_1888_2 or (k141_1888_1 and k141_1888_2) | -
Uracil phosphoribosyltransferase | 5-Phospho-alpha-D-ribose 1-diphosphate + Uracil -> Diphosphate + UMP | cytosol | 2.4.2.9 | k141_1431_1 | -
5'-nucleotidase (UMP) | H2O + UMP -> Phosphate + Uridine | cytosol | 3.1.3.5 | k141_1332_1 or k141_1687_63 or k141_2004_2 or k141_2483_2 or k141_3114_2 | -
Uridine kinase  ATPUridine | ATP + Uridine -> ADP + H+ + UMP | cytosol | 2.7.1.213, 2.7.1.48 | k141_1754_34 or k141_2472_2 or k141_2736_1 | -
UMP kinase | ATP + UMP <-> ADP + UDP | cytosol | 2.7.4.14, 2.7.4.22, 2.7.4.4 | k141_1379_13 or k141_189_3 or k141_1963_43 or k141_2101_1 or k141_2736_9 or k141_2917_193 or (k141_1963_43 and k141_2917_193) | -
Uridine kinase (GTP:Uridine) | GTP + Uridine -> GDP + H+ + UMP | cytosol | 2.7.1.48 | k141_1754_34 or k141_2472_2 or k141_2736_1 | -
Insosine kinase | ATP + Inosine -> ADP + H+ + IMP | cytosol | 2.7.1.73 | k141_2334_3 | -
Cytosine deaminase | Cytosine + H2O + H+ -> Ammonium + Uracil | cytosol | 3.5.4.1 | k141_149_1 | -
Cytidylate kinase (CMP) | ATP + CMP <-> ADP + CDP | cytosol | 2.7.4.14, 2.7.4.25 | k141_1379_13 or k141_1963_43 or k141_2101_1 | -
CDP phosphohydrolase | CDP + H2O -> CMP + H+ + Phosphate | cytosol | 3.6.1.5, 3.6.1.6 | k141_1870_2 | -
Nucleoside-diphosphate kinase (ATP:CDP) | ATP + CDP <-> ADP + CTP | cytosol | 2.7.4.6 | k141_2580_2 or k141_2736_9 | -
Nucleoside-triphosphatase (CTP) | CTP + H2O -> CDP + H+ + Phosphate | cytosol | 3.6.1.15, 3.6.1.5 | k141_2160_1 or k141_593_2 | -
Pyruvate kinase(4) | CDP + H+ + Phosphoenolpyruvate -> CTP + Pyruvate | cytosol | 2.7.1.40 | k141_808_57 | -
Nucleoside triphosphate pyrophosphorylase (ctp) | CTP + H2O -> CMP + H+ + Diphosphate | cytosol | 3.6.1.65, 3.6.1.8, 3.6.1.9 | k141_2606_63 or k141_2709_4 | -
Ribonucleoside triphosphate reductase  CTP | CTP + Reduced thioredoxin -> DCTP + H2O + Oxidized thioredoxin | cytosol | 1.17.4.2 | k141_1750_197 or k141_2606_36 or k141_3165_2 | -
DCTP deaminase | DCTP + H2O + H+ -> DUTP + Ammonium | cytosol | 3.5.4.13 | k141_1379_27 or k141_2472_1 | -
DUTP diphosphatase | DUTP + H2O -> DUMP + H+ + Diphosphate | cytosol | 3.6.1.-, 3.6.1.23, 3.6.1.9 | k141_1677_2 or k141_1703_39 or k141_2477_17 or k141_2606_63 | -
5'-nucleotidase (dUMP) | DUMP + H2O -> Deoxyuridine + Phosphate | cytosol | 3.1.3.5, 3.1.3.89 | k141_1308_4 or k141_1332_1 or k141_1687_63 or k141_2483_2 or k141_2879_2 or k141_3114_2 | -
Deoxyuridine kinase (ATP:Deoxyuridine) | ATP + Deoxyuridine -> ADP + DUMP + H+ | cytosol | 2.7.1.145, 2.7.1.21 | k141_1963_99 or k141_3071_1 | -
Thymidylate synthase | DUMP + 5,10-Methylenetetrahydrofolate -> 7,8-Dihydrofolate + DTMP | cytosol | 2.1.1.45 | k141_2071_2 or k141_285_94 | -
DTMP kinase | ATP + DTMP <-> ADP + DTDP | cytosol | 2.7.4.12, 2.7.4.13, 2.7.4.9 | k141_1044_41 or k141_352_3 | -
Nucleoside-diphosphate kinase (ATP:dTDP) | ATP + DTDP <-> ADP + DTTP | cytosol | 2.7.4.6 | k141_2580_2 or k141_2736_9 | -
Nucleoside triphosphate pyrophosphorylase (dttp) | DTTP + H2O -> DTMP + H+ + Diphosphate | cytosol | 3.6.1.19, 3.6.1.9 | k141_1687_16 or k141_2477_17 or k141_2606_63 | -
5'-nucleotidase (dTMP) | DTMP + H2O -> Phosphate + Thymidine | cytosol | 3.1.3.35, 3.1.3.5, 3.1.3.89 | k141_1308_4 or k141_1332_1 or k141_1687_63 or k141_2483_2 or k141_2879_2 or k141_3114_2 | -
Thymidine kinase (ATP:thymidine) | ATP + Thymidine -> ADP + DTMP + H+ | cytosol | 2.7.1.145, 2.7.1.21 | k141_1044_41 or k141_1963_99 or k141_3071_1 | -
Uridylate kinase (dUMP) | ATP + DUMP <-> ADP + DUDP | cytosol | 2.7.4.13, 2.7.4.4, 2.7.4.9 | k141_1044_41 or k141_189_3 or k141_1963_43 or k141_2736_9 or k141_2917_193 or k141_352_3 | -
Nucleoside-diphosphate kinase (ATP:dUDP) | ATP + DUDP <-> ADP + DUTP | cytosol | 2.7.4.6 | k141_2580_2 or k141_2736_9 | -
Nucleoside-diphosphate kinase (ATP:dCDP) | ATP + DCDP <-> ADP + DCTP | cytosol | 2.7.4.6 | k141_2580_2 or k141_2736_9 | -
Nucleoside triphosphate pyrophosphorylase (dctp) | DCTP + H2O -> DCMP + H+ + Diphosphate | cytosol | 3.6.1.12, 3.6.1.65, 3.6.1.9 | k141_2477_17 or k141_2606_63 or k141_2709_4 | -
Cytidylate kinase (dCMP) | ATP + DCMP <-> ADP + DCDP | cytosol | 2.7.4.13, 2.7.4.14, 2.7.4.25 | k141_1963_43 or k141_2101_1 | -
5'-nucleotidase (dCMP) | DCMP + H2O -> Deoxycytidine + Phosphate | cytosol | 3.1.3.5, 3.1.3.89 | k141_1308_4 or k141_1687_63 or k141_2483_2 or k141_2879_2 or k141_3114_2 | -
Deoxycytidine deaminase | Deoxycytidine + H2O + H+ -> Deoxyuridine + Ammonium | cytosol | 3.5.4.5 | k141_1379_27 | -
Ribonucleoside-triphosphate reductase (CTP) (flavodoxin) | CTP + Flavodoxin (reduced) - obsolete -> DCTP + Flavodoxin (oxidized) - obsolete + H2O | cytosol | - | (k141_2448_4 and k141_3165_2) or (k141_1378_1 and k141_2425_5 and k141_2448_4 and k141_3165_2) | -
Ribonucleoside-diphosphate reductase (CDP) | CDP + Reduced thioredoxin -> DCDP + H2O + Oxidized thioredoxin | cytosol | 1.17.4.1 | k141_1041_1 or k141_159_1 or k141_1703_13 or k141_1750_197 or k141_2218_1 or k141_2494_3 or k141_2606_36 or k141_2917_42 or (k141_1041_1 and k141_2218_1) or (k141_1041_1 and k141_2494_3) or (k141_1589_4 and k141_2917_42) or (k141_2218_1 and k141_2917_42) or (k141_2494_3 and k141_2917_42) | -
Ribonucleoside-diphosphate reductase (CDP) (glutaredoxin) | CDP + Glutaredoxin (reduced) -> DCDP + Glutaredoxin (oxidized) + H2O | cytosol | - | k141_159_1 or (k141_159_1 and k141_2013_3) or (k141_159_1 and k141_2125_1) | -
Diguanylate cyclase | 2 GTP -> Cyclic diguanosine monophosphate + 2 Diphosphate | cytosol | - | k141_1152_1 or k141_1707_1 or k141_1876_1 or k141_2150_2 or k141_2358_1 or k141_2672_2 or k141_2799_2 or k141_2960_1 or k141_672_1 or k141_686_5 or k141_767_1 | -
GTP diphosphohydrolase | GTP + 2 H2O -> GMP + 2 H+ + 2 Phosphate | cytosol | 3.6.1.5 | k141_2566_1 | -
GTP amine hydrolysis (spontaneous) | GTP + H2O + H+ -> Ammonium + XTP | cytosol | - | none (spontaneous) | -
Nucleoside triphosphate pyrophosphorylase (xtp) | H2O + XTP -> H+ + Diphosphate + Xanthosine 5'-phosphate | cytosol | 3.6.1.-, 3.6.1.66 | k141_2606_63 or k141_2702_2 | -
Guanylate cyclase | GTP -> 3',5'-Cyclic GMP + Diphosphate | cytosol | 4.6.1.1, 4.6.1.2 | k141_1489_1 or k141_2150_2 or k141_2358_1 | -
3',5'-cyclic-nucleotide phosphodiesterase | 3',5'-Cyclic GMP + H2O -> GMP + H+ | cytosol | 3.1.4.17, 3.1.4.35 | k141_134_2 or k141_2012_2 or k141_2358_1 or k141_2751_5 | -
Linear diguanylate phosphodiesterase | 5-Phosphoguanylyl(3->5)guanosine + H2O -> 2 GMP + H+ | cytosol | - | k141_2358_1 | -
Nucleoside diphosphatase  GDP | GDP + H2O -> GMP + H+ + Phosphate | cytosol | 3.6.1.42, 3.6.1.5, 3.6.1.6 | k141_1787_2 or k141_1870_2 | -
Nucleoside diphosphatase  UDP | H2O + UDP -> H+ + Phosphate + UMP | cytosol | 3.1.3.2, 3.6.1.5, 3.6.1.6, 3.6.1.9 | k141_1870_2 | -
Nucleoside-diphosphate kinase (ATP:GDP) | ATP + GDP <-> ADP + GTP | cytosol | 2.7.4.6 | k141_2580_2 or k141_2736_9 | -
Nucleoside-diphosphate kinase (ATP:UDP) | ATP + UDP <-> ADP + UTP | cytosol | 2.7.4.6 | k141_2580_2 or k141_2736_9 | -
Nucleoside triphosphate pyrophosphorylase (utp) | H2O + UTP -> H+ + Diphosphate + UMP | cytosol | 3.6.1.8, 3.6.1.9 | k141_1687_16 or k141_1703_39 or k141_2606_63 | -
Ribonucleoside triphosphate reductase  UTP | Reduced thioredoxin + UTP -> DUTP + H2O + Oxidized thioredoxin | cytosol | 1.17.4.2 | k141_1750_197 or k141_2606_36 or k141_3165_2 | -
Ribonucleoside-triphosphate reductase (UTP) (flavodoxin) | Flavodoxin (reduced) - obsolete + UTP -> DUTP + Flavodoxin (oxidized) - obsolete + H2O | cytosol | - | (k141_2448_4 and k141_3165_2) or (k141_1378_1 and k141_2425_5 and k141_2448_4 and k141_3165_2) | -
Nicotinate-nucleotide adenylyltransferase | ATP + H+ + Nicotinate D-ribonucleotide <-> Deamino-NAD+ + Diphosphate | cytosol | 2.7.7.1, 2.7.7.18 | k141_1025_2 or k141_2606_162 | -
5'-nucleotidase (XMP) | H2O + Xanthosine 5'-phosphate -> Phosphate + Xanthosine | periplasm | 3.1.3.5 | k141_1228_3 or k141_472_1 | -
5'-nucleotidase (IMP) | H2O + IMP -> Inosine + Phosphate | periplasm | 3.1.3.5, 3.1.3.99 | k141_1228_3 or k141_472_1 | -
5'-nucleotidase (dIMP) (periplasm) | DIMP C10H12N4O7P + H2O -> Deoxyinosine + Phosphate | periplasm | - | k141_1228_3 or k141_472_1 | -
5'-nucleotidase (dUMP) | DUMP + H2O -> Deoxyuridine + Phosphate | periplasm | 3.1.3.5, 3.1.3.89 | k141_1228_3 or k141_472_1 | -
5'-nucleotidase (UMP) | H2O + UMP -> Phosphate + Uridine | periplasm | 3.1.3.5 | k141_1228_3 or k141_2643_1 or k141_472_1 | -
5'-nucleotidase (dCMP) | DCMP + H2O -> Deoxycytidine + Phosphate | periplasm | 3.1.3.5, 3.1.3.89 | k141_1228_3 or k141_472_1 | -
5'-nucleotidase (CMP) | CMP + H2O -> Cytidine + Phosphate | cytosol | 3.1.3.5, 3.1.3.91 | k141_1687_63 or k141_2004_2 or k141_2483_2 or k141_3114_2 | -
ATP:cytidine 5'-phosphotransferase | ATP + Cytidine -> ADP + CMP + H+ | cytosol | 2.7.1.213, 2.7.1.48 | k141_1754_34 or k141_2472_2 or k141_2736_1 | -
Cytidine kinase (GTP) | Cytidine + GTP -> CMP + GDP + H+ | cytosol | 2.7.1.213, 2.7.1.48 | k141_1754_34 or k141_2472_2 or k141_2736_1 | -
5'-nucleotidase (CMP) | CMP + H2O -> Cytidine + Phosphate | periplasm | 3.1.3.5, 3.1.3.91 | k141_1228_3 or k141_2643_1 or k141_472_1 | -
5'-nucleotidase (dTMP) | DTMP + H2O -> Phosphate + Thymidine | periplasm | 3.1.3.35, 3.1.3.5, 3.1.3.89 | k141_1228_3 or k141_472_1 | -
5'-nucleotidase (dAMP) | DAMP + H2O -> Deoxyadenosine + Phosphate | periplasm | 3.1.3.5, 3.1.3.89 | k141_1228_3 or k141_472_1 | -
5'-nucleotidase (AMP) | AMP + H2O -> Adenosine + Phosphate | cytosol | 3.1.3.5 | k141_1197_3 or k141_1308_4 or k141_1687_63 or k141_2004_2 or k141_2483_2 or k141_3114_2 | -
Adenosine deaminase | Adenosine + H2O + H+ -> Inosine + Ammonium | cytosol | 3.5.4.4 | k141_149_1 | -
Adenosine kinase | Adenosine + ATP -> ADP + AMP + H+ | cytosol | 2.7.1.20, 2.7.1.74 | k141_2736_9 or k141_285_109 | -
5'-nucleotidase (AMP) | AMP + H2O -> Adenosine + Phosphate | periplasm | 3.1.3.5 | k141_1228_3 or k141_2643_1 or k141_472_1 | -
5'-nucleotidase (dGMP) | DGMP + H2O -> Deoxyguanosine + Phosphate | periplasm | 3.1.3.5, 3.1.3.89 | k141_1228_3 or k141_472_1 | -
5'-nucleotidase (GMP) | GMP + H2O -> Guanosine + Phosphate | periplasm | 3.1.3.5 | k141_1228_3 or k141_2643_1 or k141_472_1 | -
Nucleoside-triphosphatase (GTP) | GTP + H2O -> GDP + H+ + Phosphate | cytosol | 3.6.1.15, 3.6.1.5, 3.6.5.1, 3.6.5.2, 3.6.5.3, 3.6.5.4, 3.6.5.5, 3.6.5.6 | k141_1000_1 or k141_1164_1 or k141_1964_2 or k141_2154_2 or k141_2345_1 or k141_2371_1 or k141_2548_1 or k141_593_2 or (k141_1964_2 and k141_2702_2 and k141_285_58) | -
Nucleoside-triphosphatase (GTP) (periplasm) | GTP + H2O -> GDP + H+ + Phosphate | periplasm | 3.6.1.15, 3.6.1.5, 3.6.5.1, 3.6.5.2, 3.6.5.3, 3.6.5.4, 3.6.5.5, 3.6.5.6 | - | -
Nucleoside triphosphate pyrophosphorylase (gtp) | GTP + H2O -> GMP + H+ + Diphosphate | cytosol | 3.6.1.-, 3.6.1.8, 3.6.1.9 | k141_159_1 or k141_1703_39 or k141_2206_2 or k141_2606_63 | -
Nucleoside triphosphate pyrophosphorylase (atp) | ATP + H2O -> AMP + H+ + Diphosphate | cytosol | 3.6.1.8, 3.6.1.9 | k141_1287_1 or k141_2606_63 | -
Nucleoside triphosphate tripolyhydrolase | GTP + H2O -> Guanosine + Inorganic triphosphate | cytosol | - | k141_2886_1 | -
Pyruvate kinase(2) | H+ + Phosphoenolpyruvate + UDP -> Pyruvate + UTP | cytosol | 2.7.1.40 | k141_808_57 | -
Pyruvate kinase(3) | GDP + H+ + Phosphoenolpyruvate -> GTP + Pyruvate | cytosol | 2.7.1.40 | k141_808_57 | -
Ribonucleoside-diphosphate reductase (ADP) | ADP + Reduced thioredoxin -> DADP + H2O + Oxidized thioredoxin | cytosol | 1.17.4.1 | k141_1041_1 or k141_159_1 or k141_1703_13 or k141_1750_197 or k141_2218_1 or k141_2494_3 or k141_2606_36 or k141_2917_42 or (k141_1041_1 and k141_2218_1) or (k141_1041_1 and k141_2494_3) or (k141_1589_4 and k141_2917_42) or (k141_2218_1 and k141_2917_42) or (k141_2494_3 and k141_2917_42) | -
Deoxyadenylate kinase | ATP + DAMP <-> ADP + DADP | cytosol | 2.7.4.11, 2.7.4.13, 2.7.4.3 | k141_2736_9 | -
Nucleoside-diphosphate kinase (ATP:dADP) | ATP + DADP <-> ADP + DATP | cytosol | 2.7.4.6 | k141_2580_2 or k141_2736_9 | -
DATP amine hydrolysis (spontaneous) | DATP + H2O + H+ -> DITP(4-) + Ammonium | cytosol | - | none (spontaneous) | -
Nucleoside-triphosphatase (dITP) | DITP(4-) + H2O -> DIDP; 2'-deoxyinosine-5'-diphosphate(3-) + H+ + Phosphate | cytosol | - | k141_1971_4 or k141_2702_2 | -
Nucleoside triphosphate pyrophosphorylase (ditp) | DITP(4-) + H2O -> DIMP C10H12N4O7P + H+ + Diphosphate | cytosol | 3.6.1.-, 3.6.1.66 | k141_2606_63 or k141_2702_2 | -
5'-nucleotidase (dIMP) | DIMP C10H12N4O7P + H2O -> Deoxyinosine + Phosphate | cytosol | - | k141_1197_3 or k141_1308_4 or k141_2879_2 or k141_3114_2 | -
Nucleoside triphosphate pyrophosphorylase (datp) | DATP + H2O -> DAMP + H+ + Diphosphate | cytosol | 3.6.1.19, 3.6.1.9 | k141_1787_2 or k141_2606_63 | -
5'-nucleotidase (dAMP) | DAMP + H2O -> Deoxyadenosine + Phosphate | cytosol | 3.1.3.5, 3.1.3.89 | k141_1308_4 or k141_1687_63 or k141_2483_2 or k141_2736_2 or k141_2879_2 or k141_3114_2 | -
Deoxyadenosine deaminase | Deoxyadenosine + H2O + H+ -> Deoxyinosine + Ammonium | cytosol | 3.5.4.4 | k141_149_1 | -
Ribonucleoside-diphosphate reductase (ADP) (glutaredoxin) | ADP + Glutaredoxin (reduced) -> DADP + Glutaredoxin (oxidized) + H2O | cytosol | - | k141_159_1 or (k141_159_1 and k141_2013_3) or (k141_159_1 and k141_2125_1) | -
Ribonucleoside-diphosphate reductase (GDP) | GDP + Reduced thioredoxin -> DGDP + H2O + Oxidized thioredoxin | cytosol | 1.17.4.1 | k141_1041_1 or k141_159_1 or k141_1703_13 or k141_1750_197 or k141_2218_1 or k141_2494_3 or k141_2606_36 or k141_2917_42 or (k141_1041_1 and k141_2218_1) or (k141_1041_1 and k141_2494_3) or (k141_1589_4 and k141_2917_42) or (k141_2218_1 and k141_2917_42) or (k141_2494_3 and k141_2917_42) | -
Deoxyguanylate kinase (dGMP:ATP) | ATP + DGMP <-> ADP + DGDP | cytosol | 2.7.4.12, 2.7.4.13, 2.7.4.8 | k141_1044_41 or k141_2606_161 | -
Nucleoside-diphosphate kinase (ATP:dGDP) | ATP + DGDP <-> ADP + DGTP | cytosol | 2.7.4.6 | k141_2580_2 or k141_2736_9 | -
Nucleoside triphosphate pyrophosphorylase (dgtp) | DGTP + H2O -> DGMP + H+ + Diphosphate | cytosol | 3.6.1.-, 3.6.1.19, 3.6.1.9 | k141_1703_39 or k141_2206_2 or k141_2606_63 | -
5'-nucleotidase (dGMP) | DGMP + H2O -> Deoxyguanosine + Phosphate | cytosol | 3.1.3.5, 3.1.3.89 | k141_1197_3 or k141_1308_4 or k141_1687_63 or k141_2483_2 or k141_2879_2 or k141_3114_2 | -
Nucleoside triphosphate tripolyhydrolase | DGTP + H2O -> Deoxyguanosine + Inorganic triphosphate | cytosol | 3.1.5.1 | k141_2886_1 | -
Ribonucleoside-diphosphate reductase (GDP) (glutaredoxin) | GDP + Glutaredoxin (reduced) -> DGDP + Glutaredoxin (oxidized) + H2O | cytosol | - | k141_159_1 or (k141_159_1 and k141_2013_3) or (k141_159_1 and k141_2125_1) | -
Ribonucleoside-diphosphate reductase (UDP) | Reduced thioredoxin + UDP -> DUDP + H2O + Oxidized thioredoxin | cytosol | 1.17.4.1 | k141_1041_1 or k141_159_1 or k141_1703_13 or k141_1750_197 or k141_2218_1 or k141_2494_3 or k141_2606_36 or k141_2917_42 or (k141_1041_1 and k141_2218_1) or (k141_1041_1 and k141_2494_3) or (k141_1589_4 and k141_2917_42) or (k141_2218_1 and k141_2917_42) or (k141_2494_3 and k141_2917_42) | -
Ribonucleoside-diphosphate reductase (UDP) (glutaredoxin) | Glutaredoxin (reduced) + UDP -> DUDP + Glutaredoxin (oxidized) + H2O | cytosol | - | k141_159_1 or (k141_159_1 and k141_2013_3) or (k141_159_1 and k141_2125_1) | -
Ribonucleoside triphosphate reductase  ATP | ATP + Reduced thioredoxin -> DATP + H2O + Oxidized thioredoxin | cytosol | 1.17.4.2 | k141_1750_197 or k141_2606_36 or k141_3165_2 | -
Ribonucleoside-triphosphate reductase (ATP) (flavodoxin) | ATP + Flavodoxin (reduced) - obsolete -> DATP + Flavodoxin (oxidized) - obsolete + H2O | cytosol | - | (k141_2448_4 and k141_3165_2) or (k141_1378_1 and k141_2425_5 and k141_2448_4 and k141_3165_2) | -
Ribonucleoside triphosphate reductase  GTP | GTP + Reduced thioredoxin -> DGTP + H2O + Oxidized thioredoxin | cytosol | 1.17.4.2 | k141_1750_197 or k141_2606_36 or k141_3165_2 | -
Ribonucleoside-triphosphate reductase (GTP) (flavodoxin) | Flavodoxin (reduced) - obsolete + GTP -> DGTP + Flavodoxin (oxidized) - obsolete + H2O | cytosol | - | (k141_2448_4 and k141_3165_2) or (k141_1378_1 and k141_2425_5 and k141_2448_4 and k141_3165_2) | -

Genes: k141_2483_2, k141_2643_1, k141_3114_2, k141_149_1, k141_2736_9, k141_2606_161, k141_2271_1, k141_285_109, k141_113_2, k141_1197_1, k141_2206_2, k141_2657_4, k141_2709_4, k141_1250_4, k141_1868_14, k141_913_4, k141_1712_4, k141_2236_1, k141_1870_2, k141_1754_34, k141_2472_2, k141_2736_1, k141_1379_13, k141_1963_43, k141_2101_1, k141_1379_27, k141_2472_1, k141_1044_41, k141_1152_1, k141_1707_1, k141_1876_1, k141_2150_2, k141_2358_1, k141_2672_2, k141_2799_2, k141_2960_1, k141_672_1, k141_686_5, k141_767_1, k141_352_3, k141_1888_1, k141_1888_2, k141_1963_99, k141_3071_1, k141_1379_24, k141_2286_2, k141_657_2, k141_1677_2, k141_1703_39, k141_2477_17, k141_2606_63, k141_2334_3, k141_2566_1, k141_1489_1, k141_381_21, k141_1992_2, k141_808_52, k141_2522_1, k141_2522_2, k141_2807_3, k141_9_3, k141_1787_2, k141_2580_2, k141_1025_2, k141_2606_162, k141_1308_4, k141_1332_1, k141_1687_63, k141_2879_2, k141_1228_3, k141_472_1, k141_1197_3, k141_2004_2, k141_2736_2, k141_1971_4, k141_593_2, k141_2702_2, k141_1000_1, k141_1164_1, k141_1964_2, k141_2154_2, k141_2345_1, k141_2371_1, k141_2548_1, k141_285_58, k141_2160_1, k141_159_1, k141_1287_1, k141_1687_16, k141_2886_1, k141_2012_2, k141_2657_2, k141_134_2, k141_2751_5, k141_514_3, k141_808_57, k141_41_3, k141_1041_1, k141_1703_13, k141_1750_197, k141_2218_1, k141_2494_3, k141_2606_36, k141_2917_42, k141_1589_4, k141_2013_3, k141_2125_1, k141_3165_2, k141_2448_4, k141_1378_1, k141_2425_5, k141_2071_2, k141_285_94, k141_189_3, k141_2917_193, k141_1431_1